outputB (diCenzo-GC/Tn-Core): beta-Alanine metabolism
Organism: an organism or community that the file does not name
3 reactions and 3 genes.
The model file names no subsystems; reactions are grouped by the subsystem or pathway that their identifiers have in BiGG, VMH, KEGG or MetaCyc, so a group may be only a fragment of its pathway.

1. L-Alanine:3-oxopropanoate aminotransferase (rxn00656_c0), EC 2.6.1.18
   L-Alanine + 3-Oxopropanoate <-> Pyruvate + beta-Alanine  (cytosol)
   Genes: smc01534

2. Pantoate beta alanine ligase AMP forming (rxn01791_c0), EC 6.3.2.1
   ATP + beta-Alanine + Pantoate -> PPi + AMP + PAN  (cytosol)
   Genes: smc01880

3. 3-Oxopropanoate:NAD+ oxidoreductase (decarboxylating, (rxn00501_c0), EC 1.2.1.18, 1.2.1.27
   CoA + NAD + 3-Oxopropanoate <-> CO2 + Acetyl-CoA + NADH  (cytosol)
   Genes: smc00781

Genes: smc01534, smc01880, smc00781